Pathway: Biosynthesis of secondary metabolites - Vibrio cholerae O1 IEC224 (part 1 of 3)
KEGG pathway vci01110
Organism: Vibrio cholerae O1 IEC224 (Prokaryotes > Bacteria > other Gammaproteobacteria > Vibrio)
Genes are placed on KEGG's reference pathway by orthology. The organism may not use every step.
Class: Pathway map

Heme biosynthesis, plants and bacteria, glutamate => heme (module M00121, complete in this genome)
1) L-Glutamate <=> L-Glutamyl-tRNA(Glu). tRNA(Glu) + L-Glutamate + ATP <=> L-Glutamyl-tRNA(Glu) + Diphosphate + AMP (R05578, EC 6.1.1.17). Catalysed by glutamyl-tRNA synthetase: gltX (O3Y_10660).
2) L-Glutamyl-tRNA(Glu) <=> (S)-4-Amino-5-oxopentanoate. L-Glutamyl-tRNA(Glu) + NADPH + H+ <=> (S)-4-Amino-5-oxopentanoate + tRNA(Glu) + NADP+ (R04109, EC 1.2.1.70). Catalysed by glutamyl-tRNA reductase: hemA (O3Y_10490).
3) (S)-4-Amino-5-oxopentanoate <=> 5-Aminolevulinate. 5-Aminolevulinate <=> (S)-4-Amino-5-oxopentanoate (R02272, EC 5.4.3.8). Catalysed by glutamate-1-semialdehyde 2,1-aminomutase: O3Y_02910.
4) 5-Aminolevulinate <=> Porphobilinogen. 2 5-Aminolevulinate <=> Porphobilinogen + 2 H2O (R00036, EC 4.2.1.24). Catalysed by porphobilinogen synthase: O3Y_00480.
5) Porphobilinogen <=> Hydroxymethylbilane. 4 Porphobilinogen + H2O <=> Hydroxymethylbilane + 4 Ammonia (R00084, EC 2.5.1.61). Catalysed by hydroxymethylbilane synthase: hemC (O3Y_00540).
6) Hydroxymethylbilane <=> Uroporphyrinogen III. Hydroxymethylbilane <=> Uroporphyrinogen III + H2O (R03165, EC 4.2.1.75). Catalysed by uroporphyrinogen-III synthase: hemD (O3Y_00535).
7) Uroporphyrinogen III <=> Coproporphyrinogen III. Uroporphyrinogen III <=> Coproporphyrinogen III + 4 CO2 (R03197, EC 4.1.1.37). Catalysed by uroporphyrinogen decarboxylase: hemE (O3Y_01530).
8) Coproporphyrinogen III <=> Protoporphyrinogen IX. Coproporphyrinogen III + Oxygen <=> Protoporphyrinogen IX + 2 CO2 + 2 H2O (R03220, EC 1.3.3.3). Catalysed by coproporphyrinogen III oxidase: O3Y_00255. Alternatively: Coproporphyrinogen III + 2 S-Adenosyl-L-methionine <=> Protoporphyrinogen IX + 2 CO2 + 2 L-Methionine + 2 5'-Deoxyadenosine (R06895, EC 1.3.98.3). Catalysed by oxygen-independent coproporphyrinogen III oxidase: O3Y_00520.
9) Protoporphyrinogen IX <=> Protoporphyrin. Protoporphyrinogen IX + 3 Quinone <=> Protoporphyrin + 3 Hydroquinone (R09489, EC 1.3.5.3). Catalysed by menaquinone-dependent protoporphyrinogen oxidase: hemG (O3Y_13170).
10) Protoporphyrin <=> Heme. Protoporphyrin + Fe2+ <=> Heme + 2 H+ (R00310, EC 4.98.1.1). Catalysed by protoporphyrin/coproporphyrin ferrochelatase: hemH (O3Y_04585).

Valine/isoleucine biosynthesis, pyruvate => valine / 2-oxobutanoate => isoleucine (module M00019, complete in this genome)
1) Pyruvate <=> (S)-2-Acetolactate. (S)-2-Acetolactate + CO2 <=> 2 Pyruvate (R00226, EC 2.2.1.6). Catalysed by acetolactate synthase I/II/III large subunit: O3Y_00145, O3Y_07710, O3Y_11900; acetolactate synthase I/III small subunit: ilvH (O3Y_11895); acetolactate synthase II small subunit: ilvM (O3Y_00140).
2) (S)-2-Acetolactate <=> 3-Hydroxy-3-methyl-2-oxobutanoic acid (R05071, EC 1.1.1.86). Catalysed by ketol-acid reductoisomerase: O3Y_00725.
3) 3-Hydroxy-3-methyl-2-oxobutanoic acid <=> (R)-2,3-Dihydroxy-3-methylbutanoate. (R)-2,3-Dihydroxy-3-methylbutanoate + NADP+ <=> 3-Hydroxy-3-methyl-2-oxobutanoic acid + NADPH + H+ (R04440, EC 1.1.1.86). Catalysed by ketol-acid reductoisomerase: O3Y_00725.
- Alternative to steps 2-3: (S)-2-Acetolactate => (R)-2,3-Dihydroxy-3-methylbutanoate. (R)-2,3-Dihydroxy-3-methylbutanoate + NADP+ <=> (S)-2-Acetolactate + NADPH + H+ (R04439, EC 1.1.1.86). Catalysed by ketol-acid reductoisomerase: O3Y_00725.
4) (R)-2,3-Dihydroxy-3-methylbutanoate <=> 3-Methyl-2-oxobutanoic acid. (R)-2,3-Dihydroxy-3-methylbutanoate <=> 3-Methyl-2-oxobutanoic acid + H2O (R04441, EC 4.2.1.9). Catalysed by dihydroxy-acid dehydratase: O3Y_00130.
5) 3-Methyl-2-oxobutanoic acid <=> L-Valine. L-Valine + 2-Oxoglutarate <=> 3-Methyl-2-oxobutanoic acid + L-Glutamate (R01214, EC 2.6.1.42). Catalysed by branched-chain amino acid aminotransferase: O3Y_00135.
6) New starting compound: 2-Oxobutanoate <=> (S)-2-Aceto-2-hydroxybutanoate. Pyruvate + 2-Oxobutanoate <=> (S)-2-Aceto-2-hydroxybutanoate + CO2 (R08648, EC 2.2.1.6). Catalysed by acetolactate synthase I/II/III large subunit: O3Y_00145, O3Y_07710, O3Y_11900; acetolactate synthase I/III small subunit: ilvH; acetolactate synthase II small subunit: ilvM.
7) (S)-2-Aceto-2-hydroxybutanoate <=> (R)-3-Hydroxy-3-methyl-2-oxopentanoate (R05069, EC 1.1.1.86). Catalysed by ketol-acid reductoisomerase: O3Y_00725.
8) (R)-3-Hydroxy-3-methyl-2-oxopentanoate <=> (R)-2,3-Dihydroxy-3-methylpentanoate. (R)-2,3-Dihydroxy-3-methylpentanoate + NADP+ <=> (R)-3-Hydroxy-3-methyl-2-oxopentanoate + NADPH + H+ (R05068, EC 1.1.1.86). Catalysed by ketol-acid reductoisomerase: O3Y_00725.
9) (R)-2,3-Dihydroxy-3-methylpentanoate <=> (S)-3-Methyl-2-oxopentanoic acid. (R)-2,3-Dihydroxy-3-methylpentanoate <=> (S)-3-Methyl-2-oxopentanoic acid + H2O (R05070, EC 4.2.1.9). Catalysed by dihydroxy-acid dehydratase: O3Y_00130.
10) (S)-3-Methyl-2-oxopentanoic acid <=> L-Isoleucine. L-Isoleucine + 2-Oxoglutarate <=> (S)-3-Methyl-2-oxopentanoic acid + L-Glutamate (R02199, EC 2.6.1.42). Catalysed by branched-chain amino acid aminotransferase: O3Y_00135.

Histidine biosynthesis, PRPP => histidine (module M00026, complete in this genome)
1) 5-Phospho-alpha-D-ribose 1-diphosphate <=> 1-(5-Phospho-D-ribosyl)-ATP. 1-(5-Phospho-D-ribosyl)-ATP + Diphosphate <=> ATP + 5-Phospho-alpha-D-ribose 1-diphosphate (R01071, EC 2.4.2.17). Catalysed by ATP phosphoribosyltransferase: hisG (O3Y_05275).
2) 1-(5-Phospho-D-ribosyl)-ATP <=> Phosphoribosyl-AMP. 1-(5-Phospho-D-ribosyl)-ATP + H2O <=> Phosphoribosyl-AMP + Diphosphate (R04035, EC 3.6.1.31). Catalysed by phosphoribosyl-AMP cyclohydrolase / phosphoribosyl-ATP pyrophosphohydrolase: O3Y_05310.
3) Phosphoribosyl-AMP <=> 5-(5-Phospho-D-ribosylaminoformimino)-1-(5-phosphoribosyl)-imidazole-4-carboxamide. Phosphoribosyl-AMP + H2O <=> 5-(5-Phospho-D-ribosylaminoformimino)-1-(5-phosphoribosyl)-imidazole-4-carboxamide (R04037, EC 3.5.4.19). Catalysed by phosphoribosyl-AMP cyclohydrolase / phosphoribosyl-ATP pyrophosphohydrolase: O3Y_05310.
4) 5-(5-Phospho-D-ribosylaminoformimino)-1-(5-phosphoribosyl)-imidazole-4-carboxamide <=> N-(5'-Phospho-D-1'-ribulosylformimino)-5-amino-1-(5''-phospho-D-ribosyl)-4-imidazolecarboxamide (R04640, EC 5.3.1.16). Catalysed by phosphoribosylformimino-5-aminoimidazole carboxamide ribotide isomerase: O3Y_05300.
5) N-(5'-Phospho-D-1'-ribulosylformimino)-5-amino-1-(5''-phospho-D-ribosyl)-4-imidazolecarboxamide <=> D-erythro-1-(Imidazol-4-yl)glycerol 3-phosphate. N-(5'-Phospho-D-1'-ribulosylformimino)-5-amino-1-(5''-phospho-D-ribosyl)-4-imidazolecarboxamide + L-Glutamine <=> D-erythro-1-(Imidazol-4-yl)glycerol 3-phosphate + 1-(5'-Phosphoribosyl)-5-amino-4-imidazolecarboxamide + L-Glutamate (R04558, EC 4.3.2.10). Catalysed by imidazole glycerol-phosphate synthase subunit HisF: O3Y_05305; imidazole glycerol-phosphate synthase subunit HisH: hisH (O3Y_05295).
6) D-erythro-1-(Imidazol-4-yl)glycerol 3-phosphate <=> 3-(Imidazol-4-yl)-2-oxopropyl phosphate. D-erythro-1-(Imidazol-4-yl)glycerol 3-phosphate <=> 3-(Imidazol-4-yl)-2-oxopropyl phosphate + H2O (R03457, EC 4.2.1.19). Catalysed by imidazoleglycerol-phosphate dehydratase / histidinol-phosphatase: O3Y_05290.
7) 3-(Imidazol-4-yl)-2-oxopropyl phosphate <=> L-Histidinol phosphate. L-Histidinol phosphate + 2-Oxoglutarate <=> 3-(Imidazol-4-yl)-2-oxopropyl phosphate + L-Glutamate (R03243, EC 2.6.1.9). Catalysed by histidinol-phosphate aminotransferase: O3Y_05285.
8) L-Histidinol phosphate <=> L-Histidinol. L-Histidinol phosphate + H2O <=> L-Histidinol + Orthophosphate (R03013, EC 3.1.3.15). Catalysed by imidazoleglycerol-phosphate dehydratase / histidinol-phosphatase: O3Y_05290.
9) L-Histidinol <=> L-Histidinal. L-Histidinol + NAD+ <=> L-Histidinal + NADH + H+ (R03012, EC 1.1.1.23). Catalysed by histidinol dehydrogenase: hisD (O3Y_05280).
10) L-Histidinal <=> L-Histidine. L-Histidinal + H2O + NAD+ <=> L-Histidine + NADH + H+ (R01163, EC 1.1.1.23). Catalysed by histidinol dehydrogenase: hisD.

Riboflavin biosynthesis, plants and bacteria, GTP => riboflavin/FMN/FAD (module M00125, complete in this genome)
1) GTP <=> 2,5-Diamino-6-(5-phospho-D-ribosylamino)pyrimidin-4(3H)-one. GTP + 4 H2O <=> Formate + 2,5-Diamino-6-(5-phospho-D-ribosylamino)pyrimidin-4(3H)-one + 2 Orthophosphate (R00425, EC 3.5.4.25). Catalysed by GTP cyclohydrolase II: ribA (O3Y_05870); 3,4-dihydroxy 2-butanone 4-phosphate synthase / GTP cyclohydrolase II: O3Y_10915.
2) 2,5-Diamino-6-(5-phospho-D-ribosylamino)pyrimidin-4(3H)-one <=> 5-Amino-6-(5'-phosphoribosylamino)uracil. 2,5-Diamino-6-(5-phospho-D-ribosylamino)pyrimidin-4(3H)-one + H2O <=> 5-Amino-6-(5'-phosphoribosylamino)uracil + Ammonia (R03459, EC 3.5.4.26). Catalysed by diaminohydroxyphosphoribosylaminopyrimidine deaminase / 5-amino-6-(5-phosphoribosylamino)uracil reductase: O3Y_10925.
3) 5-Amino-6-(5'-phosphoribosylamino)uracil <=> 5-Amino-6-(5'-phospho-D-ribitylamino)uracil. 5-Amino-6-(5'-phospho-D-ribitylamino)uracil + NADP+ <=> 5-Amino-6-(5'-phosphoribosylamino)uracil + NADPH + H+ (R03458, EC 1.1.1.193). Catalysed by diaminohydroxyphosphoribosylaminopyrimidine deaminase / 5-amino-6-(5-phosphoribosylamino)uracil reductase: O3Y_10925.
4) 5-Amino-6-(5'-phospho-D-ribitylamino)uracil <=> 5-Amino-6-(1-D-ribitylamino)uracil. 5-Amino-6-(5'-phospho-D-ribitylamino)uracil + H2O <=> 5-Amino-6-(1-D-ribitylamino)uracil + Orthophosphate (R07280, EC 3.1.3.104). Catalysed by FMN hydrolase / 5-amino-6-(5-phospho-D-ribitylamino)uracil phosphatase: O3Y_00580.
5) New starting compound: D-Ribulose 5-phosphate <=> L-3,4-Dihydroxybutan-2-one 4-phosphate. D-Ribulose 5-phosphate <=> L-3,4-Dihydroxybutan-2-one 4-phosphate + Formate (R07281, EC 4.1.99.12). Catalysed by 3,4-dihydroxy 2-butanone 4-phosphate synthase: ribB (O3Y_18453); 3,4-dihydroxy 2-butanone 4-phosphate synthase / GTP cyclohydrolase II: O3Y_10915.
6) 5-Amino-6-(1-D-ribitylamino)uracil + L-3,4-Dihydroxybutan-2-one 4-phosphate <=> 6,7-Dimethyl-8-(D-ribityl)lumazine. 5-Amino-6-(1-D-ribitylamino)uracil + L-3,4-Dihydroxybutan-2-one 4-phosphate <=> 6,7-Dimethyl-8-(D-ribityl)lumazine + 2 H2O + Orthophosphate (R04457, EC 2.5.1.78). Catalysed by 6,7-dimethyl-8-ribityllumazine synthase: ribH (O3Y_10910).
7) 6,7-Dimethyl-8-(D-ribityl)lumazine <=> Riboflavin. 2 6,7-Dimethyl-8-(D-ribityl)lumazine <=> Riboflavin + 5-Amino-6-(1-D-ribitylamino)uracil (R00066, EC 2.5.1.9). Catalysed by riboflavin synthase: O3Y_10920.
8) Riboflavin <=> FMN. ATP + Riboflavin <=> ADP + FMN (R00549, EC 2.7.1.26). Catalysed by riboflavin kinase / FMN adenylyltransferase: O3Y_03185.
9) FMN <=> FAD. ATP + FMN <=> Diphosphate + FAD (R00161, EC 2.7.7.2). Catalysed by riboflavin kinase / FMN adenylyltransferase: O3Y_03185.

Menaquinone biosynthesis, chorismate (+ polyprenyl-PP) => menaquinol (module M00116, complete in this genome)
1) Chorismate <=> Isochorismate (R01717, EC 5.4.4.2). Catalysed by isochorismate synthase: O3Y_03600; menaquinone-specific isochorismate synthase: O3Y_09545.
2) Isochorismate <=> 2-Succinyl-5-enolpyruvyl-6-hydroxy-3-cyclohexene-1-carboxylate. Isochorismate + 2-Oxoglutarate <=> 2-Succinyl-5-enolpyruvyl-6-hydroxy-3-cyclohexene-1-carboxylate + CO2 (R08165, EC 2.2.1.9). Catalysed by 2-succinyl-5-enolpyruvyl-6-hydroxy-3-cyclohexene-1-carboxylate synthase: O3Y_09540.
3) 2-Succinyl-5-enolpyruvyl-6-hydroxy-3-cyclohexene-1-carboxylate <=> (1R,6R)-6-Hydroxy-2-succinylcyclohexa-2,4-diene-1-carboxylate. 2-Succinyl-5-enolpyruvyl-6-hydroxy-3-cyclohexene-1-carboxylate <=> (1R,6R)-6-Hydroxy-2-succinylcyclohexa-2,4-diene-1-carboxylate + Pyruvate (R08166, EC 4.2.99.20). Catalysed by 2-succinyl-6-hydroxy-2,4-cyclohexadiene-1-carboxylate synthase: O3Y_09535.
4) (1R,6R)-6-Hydroxy-2-succinylcyclohexa-2,4-diene-1-carboxylate <=> 2-Succinylbenzoate. 2-Succinylbenzoate + H2O <=> (1R,6R)-6-Hydroxy-2-succinylcyclohexa-2,4-diene-1-carboxylate (R04031, EC 4.2.1.113). Catalysed by o-succinylbenzoate synthase: O3Y_09525.
5) 2-Succinylbenzoate <=> 2-Succinylbenzoyl-CoA. ATP + 2-Succinylbenzoate + CoA <=> AMP + Diphosphate + 2-Succinylbenzoyl-CoA (R04030, EC 6.2.1.26). Catalysed by o-succinylbenzoate---CoA ligase: O3Y_09520.
6) 2-Succinylbenzoyl-CoA <=> 1,4-Dihydroxy-2-naphthoyl-CoA. 2-Succinylbenzoyl-CoA <=> 1,4-Dihydroxy-2-naphthoyl-CoA + H2O (R07263, EC 4.1.3.36). Catalysed by naphthoate synthase: O3Y_09530.
7) 1,4-Dihydroxy-2-naphthoyl-CoA <=> 1,4-Dihydroxy-2-naphthoate. 1,4-Dihydroxy-2-naphthoyl-CoA + H2O <=> 1,4-Dihydroxy-2-naphthoate + CoA (R07262, EC 3.1.2.28). Catalysed by 1,4-dihydroxy-2-naphthoyl-CoA hydrolase: O3Y_16258.
8) 1,4-Dihydroxy-2-naphthoate + all-trans-Polyprenyl diphosphate <=> Demethylmenaquinol. all-trans-Polyprenyl diphosphate + 1,4-Dihydroxy-2-naphthoate <=> Demethylmenaquinol + Diphosphate + CO2 (R10757, EC 2.5.1.74). Catalysed by 1,4-dihydroxy-2-naphthoate polyprenyltransferase: O3Y_12785.
9) Demethylmenaquinol <=> Menaquinol. Demethylmenaquinol + S-Adenosyl-L-methionine <=> Menaquinol + S-Adenosyl-L-homocysteine (R09736, EC 2.1.1.163). Catalysed by demethylmenaquinone methyltransferase / 2-methoxy-6-polyprenyl-1,4-benzoquinol methylase: ubiE (O3Y_00390).

Ubiquinone biosynthesis, prokaryotes, chorismate (+ polyprenyl-PP) => ubiquinol (module M00117, complete in this genome)
1) Chorismate <=> 4-Hydroxybenzoate. 4-Hydroxybenzoate + Pyruvate <=> Chorismate (R01302, EC 4.1.3.40). Catalysed by chorismate lyase: O3Y_00450.
2) 4-Hydroxybenzoate + all-trans-Polyprenyl diphosphate <=> 4-Hydroxy-3-polyprenylbenzoate. all-trans-Polyprenyl diphosphate + 4-Hydroxybenzoate <=> 4-Hydroxy-3-polyprenylbenzoate + Diphosphate (R05000, EC 2.5.1.39). Catalysed by 4-hydroxybenzoate polyprenyltransferase: ubiA (O3Y_00445).
3) 4-Hydroxy-3-polyprenylbenzoate <=> 2-Polyprenylphenol. 2-Polyprenylphenol + CO2 <=> 4-Hydroxy-3-polyprenylbenzoate (R04985, EC 4.1.1.98). Catalysed by 4-hydroxy-3-polyprenylbenzoate decarboxylase: O3Y_01435; flavin prenyltransferase: O3Y_12165.
4) 2-Polyprenylphenol <=> 2-Polyprenyl-6-hydroxyphenol. 2-Polyprenylphenol + NADPH + H+ + Oxygen <=> 2-Polyprenyl-6-hydroxyphenol + NADP+ + H2O (R08768, EC 1.14.13.240). Catalysed by 2-polyprenylphenol 6-hydroxylase: O3Y_11860.
5) 2-Polyprenyl-6-hydroxyphenol <=> 2-Polyprenyl-6-methoxyphenol. 2-Polyprenyl-6-hydroxyphenol + S-Adenosyl-L-methionine <=> 2-Polyprenyl-6-methoxyphenol + S-Adenosyl-L-homocysteine (R08769, EC 2.1.1.222). Catalysed by 2-polyprenyl-6-hydroxyphenyl methylase / 3-demethylubiquinone-9 3-methyltransferase: O3Y_05840.
6) 2-Polyprenyl-6-methoxyphenol <=> 2-Methoxy-6-all-trans-polyprenyl-1,4-benzoquinol. 2-Polyprenyl-6-methoxyphenol + Oxygen <=> 2-Methoxy-6-all-trans-polyprenyl-1,4-benzoquinol + H2O (R12658, EC 1.14.13.-). Catalysed by 2-octaprenyl-6-methoxyphenol hydroxylase: O3Y_11865.
7) 2-Methoxy-6-all-trans-polyprenyl-1,4-benzoquinol <=> 5-Methoxy-2-methyl-3-(all-trans-polyprenyl)benzene-1,4-diol. S-Adenosyl-L-methionine + 2-Methoxy-6-all-trans-polyprenyl-1,4-benzoquinol <=> S-Adenosyl-L-homocysteine + 5-Methoxy-2-methyl-3-(all-trans-polyprenyl)benzene-1,4-diol (R09737, EC 2.1.1.201). Catalysed by demethylmenaquinone methyltransferase / 2-methoxy-6-polyprenyl-1,4-benzoquinol methylase: ubiE.
8) 5-Methoxy-2-methyl-3-(all-trans-polyprenyl)benzene-1,4-diol <=> 3-Demethylubiquinol. 5-Methoxy-2-methyl-3-(all-trans-polyprenyl)benzene-1,4-diol + Reduced acceptor + Oxygen <=> 3-Demethylubiquinol + Acceptor + H2O (R12067, EC 1.14.99.60). Catalysed by 3-demethoxyubiquinol 3-hydroxylase: O3Y_04475.
9) 3-Demethylubiquinol <=> Ubiquinol. S-Adenosyl-L-methionine + 3-Demethylubiquinol <=> S-Adenosyl-L-homocysteine + Ubiquinol (R12657, EC 2.1.1.64). Catalysed by 2-polyprenyl-6-hydroxyphenyl methylase / 3-demethylubiquinone-9 3-methyltransferase: O3Y_05840.

Ubiquinone biosynthesis, O2-independent, prokaryotes, chorismate (+ polyprenyl-PP) => ubiquinol (module M00989, complete in this genome)
1) Chorismate <=> 4-Hydroxybenzoate. Reaction R01302 (O3Y_00450), as in step 1 of module M00117.
2) 4-Hydroxybenzoate + all-trans-Polyprenyl diphosphate <=> 4-Hydroxy-3-polyprenylbenzoate. Reaction R05000 (ubiA), as in step 2 of module M00117.
3) 4-Hydroxy-3-polyprenylbenzoate <=> 2-Polyprenylphenol. Reaction R04985 (O3Y_01435, O3Y_12165), as in step 3 of module M00117.
4) 2-Polyprenylphenol <=> 2-Polyprenyl-6-hydroxyphenol. 2-Polyprenylphenol + Prephenate + Acceptor <=> 2-Polyprenyl-6-hydroxyphenol + Phenylpyruvate + CO2 + Reduced acceptor (R13439, EC 1.97.1.15). Catalysed by 2-(all-trans-polyprenyl)phenol 6-hydroxylase (prephenate) UbiU: O3Y_03045; 2-(all-trans-polyprenyl)phenol 6-hydroxylase (prephenate) UbiV: O3Y_03040.
5) 2-Polyprenyl-6-hydroxyphenol <=> 2-Polyprenyl-6-methoxyphenol. Reaction R08769 (O3Y_05840), as in step 5 of module M00117.
6) 2-Polyprenyl-6-methoxyphenol <=> 2-Methoxy-6-all-trans-polyprenyl-1,4-benzoquinol. 2-Polyprenyl-6-methoxyphenol + Prephenate + Acceptor <=> 2-Methoxy-6-all-trans-polyprenyl-1,4-benzoquinol + Phenylpyruvate + CO2 + Reduced acceptor (R13440, EC 1.97.1.15). Catalysed by 2-(all-trans-polyprenyl)phenol 6-hydroxylase (prephenate) UbiU: O3Y_03045; 2-(all-trans-polyprenyl)phenol 6-hydroxylase (prephenate) UbiV: O3Y_03040.
7) 2-Methoxy-6-all-trans-polyprenyl-1,4-benzoquinol <=> 5-Methoxy-2-methyl-3-(all-trans-polyprenyl)benzene-1,4-diol. Reaction R09737 (ubiE), as in step 7 of module M00117.
8) 5-Methoxy-2-methyl-3-(all-trans-polyprenyl)benzene-1,4-diol <=> 3-Demethylubiquinol. 5-Methoxy-2-methyl-3-(all-trans-polyprenyl)benzene-1,4-diol + Prephenate + Acceptor <=> 3-Demethylubiquinol + Phenylpyruvate + CO2 + Reduced acceptor (R13441, EC 1.97.1.15). Catalysed by 2-(all-trans-polyprenyl)phenol 6-hydroxylase (prephenate) UbiU: O3Y_03045; 2-(all-trans-polyprenyl)phenol 6-hydroxylase (prephenate) UbiV: O3Y_03040.
9) 3-Demethylubiquinol <=> Ubiquinol. Reaction R12657 (O3Y_05840), as in step 9 of module M00117.

Shikimate pathway, phosphoenolpyruvate + erythrose-4P => chorismate (module M00022, complete in this genome)
1) Phosphoenolpyruvate + D-Erythrose 4-phosphate <=> 2-Dehydro-3-deoxy-D-arabino-heptonate 7-phosphate. Phosphoenolpyruvate + D-Erythrose 4-phosphate + H2O <=> 2-Dehydro-3-deoxy-D-arabino-heptonate 7-phosphate + Orthophosphate (R01826, EC 2.5.1.54). Catalysed by 3-deoxy-7-phosphoheptulonate synthase: O3Y_03250, O3Y_07315, O3Y_18338.
2) 2-Dehydro-3-deoxy-D-arabino-heptonate 7-phosphate <=> 3-Dehydroquinate. 2-Dehydro-3-deoxy-D-arabino-heptonate 7-phosphate <=> 3-Dehydroquinate + Orthophosphate (R03083, EC 4.2.3.4). Catalysed by 3-dehydroquinate synthase: aroB (O3Y_12585).
3) 3-Dehydroquinate <=> 3-Dehydroshikimate. 3-Dehydroquinate <=> 3-Dehydroshikimate + H2O (R03084, EC 4.2.1.10). Catalysed by 3-dehydroquinate dehydratase II: O3Y_01380.
4) 3-Dehydroshikimate <=> Shikimate. Shikimate + NADP+ <=> 3-Dehydroshikimate + NADPH + H+ (R02413, EC 1.1.1.25). Catalysed by shikimate dehydrogenase: aroE (O3Y_00260).
5) Shikimate <=> Shikimate 3-phosphate. ATP + Shikimate <=> ADP + Shikimate 3-phosphate (R02412, EC 2.7.1.71). Catalysed by shikimate kinase: aroK (O3Y_12590).
6) Shikimate 3-phosphate <=> 5-O-(1-Carboxyvinyl)-3-phosphoshikimate. Phosphoenolpyruvate + Shikimate 3-phosphate <=> Orthophosphate + 5-O-(1-Carboxyvinyl)-3-phosphoshikimate (R03460, EC 2.5.1.19). Catalysed by 3-phosphoshikimate 1-carboxyvinyltransferase: O3Y_08410.
7) 5-O-(1-Carboxyvinyl)-3-phosphoshikimate <=> Chorismate. 5-O-(1-Carboxyvinyl)-3-phosphoshikimate <=> Chorismate + Orthophosphate (R01714, EC 4.2.3.5). Catalysed by chorismate synthase: O3Y_10210.

Tryptophan biosynthesis, chorismate => tryptophan (module M00023, complete in this genome)
1) Chorismate <=> Anthranilate. Chorismate + Ammonia <=> Anthranilate + Pyruvate + H2O (R00985, EC 4.1.3.27). Catalysed by anthranilate synthase component I: O3Y_05480; anthranilate synthase component II: O3Y_05475. Alternatively: Chorismate + L-Glutamine <=> Anthranilate + Pyruvate + L-Glutamate (R00986, EC 4.1.3.27). Catalysed by anthranilate synthase component I: O3Y_05480; anthranilate synthase component II: O3Y_05475.
2) Anthranilate <=> N-(5-Phospho-D-ribosyl)anthranilate. N-(5-Phospho-D-ribosyl)anthranilate + Diphosphate <=> Anthranilate + 5-Phospho-alpha-D-ribose 1-diphosphate (R01073, EC 2.4.2.18). Catalysed by anthranilate phosphoribosyltransferase: trpD (O3Y_05470).
3) N-(5-Phospho-D-ribosyl)anthranilate <=> 1-(2-Carboxyphenylamino)-1-deoxy-D-ribulose 5-phosphate (R03509, EC 5.3.1.24). Catalysed by indole-3-glycerol phosphate synthase / phosphoribosylanthranilate isomerase: O3Y_05465.
4) 1-(2-Carboxyphenylamino)-1-deoxy-D-ribulose 5-phosphate <=> Indoleglycerol phosphate. 1-(2-Carboxyphenylamino)-1-deoxy-D-ribulose 5-phosphate <=> Indoleglycerol phosphate + CO2 + H2O (R03508, EC 4.1.1.48). Catalysed by indole-3-glycerol phosphate synthase / phosphoribosylanthranilate isomerase: O3Y_05465.
5) Indoleglycerol phosphate <=> L-Tryptophan. L-Serine + Indoleglycerol phosphate <=> L-Tryptophan + D-Glyceraldehyde 3-phosphate + H2O (R02722, EC 4.2.1.20). Catalysed by tryptophan synthase alpha chain: trpA (O3Y_05455); tryptophan synthase beta chain: O3Y_05460.

Glyoxylate cycle (module M00012, complete in this genome)
1) Acetyl-CoA + Oxaloacetate <=> Citrate. Citrate + CoA <=> Acetyl-CoA + H2O + Oxaloacetate (R00351, EC 2.3.3.1, 2.3.3.5). Catalysed by citrate synthase: gltA (O3Y_10105); 2-methylcitrate synthase: O3Y_06220.
2) Citrate <=> cis-Aconitate. Citrate <=> cis-Aconitate + H2O (R01325, EC 4.2.1.3). Catalysed by aconitate hydratase 2 / 2-methylisocitrate dehydratase: O3Y_02810.
3) cis-Aconitate <=> Isocitrate. Isocitrate <=> cis-Aconitate + H2O (R01900, EC 4.2.1.3). Catalysed by aconitate hydratase 2 / 2-methylisocitrate dehydratase: O3Y_02810.
4) Isocitrate <=> Glyoxylate. Isocitrate <=> Succinate + Glyoxylate (R00479, EC 4.1.3.1). Catalysed by isocitrate/methylisocitrate lyase: O3Y_03425.
5) Acetyl-CoA + Glyoxylate <=> (S)-Malate. (S)-Malate + CoA <=> Acetyl-CoA + H2O + Glyoxylate (R00472, EC 2.3.3.9). Catalysed by malate synthase: O3Y_03420.
6) (S)-Malate <=> Oxaloacetate. (S)-Malate + NAD+ <=> Oxaloacetate + NADH + H+ (R00342, EC 1.1.1.37). Catalysed by malate dehydrogenase: O3Y_02000.

Threonine biosynthesis, aspartate => homoserine => threonine (module M00018, complete in this genome)
1) L-Aspartate <=> 4-Phospho-L-aspartate. ATP + L-Aspartate <=> ADP + 4-Phospho-L-aspartate (R00480, EC 2.7.2.4). Catalysed by aspartate kinase: O3Y_01800, O3Y_02580, O3Y_17368; bifunctional aspartokinase / homoserine dehydrogenase 1: thrA (O3Y_11325); bifunctional aspartokinase / homoserine dehydrogenase 2: metL (O3Y_12835).
2) 4-Phospho-L-aspartate <=> L-Aspartate 4-semialdehyde. L-Aspartate 4-semialdehyde + Orthophosphate + NADP+ <=> 4-Phospho-L-aspartate + NADPH + H+ (R02291, EC 1.2.1.11). Catalysed by aspartate-semialdehyde dehydrogenase: O3Y_09835, O3Y_10170.
3) L-Aspartate 4-semialdehyde <=> L-Homoserine. L-Homoserine + NAD+ <=> L-Aspartate 4-semialdehyde + NADH + H+ (R01773, EC 1.1.1.3). Catalysed by bifunctional aspartokinase / homoserine dehydrogenase 1: thrA; bifunctional aspartokinase / homoserine dehydrogenase 2: metL. Alternatively: L-Homoserine + NADP+ <=> L-Aspartate 4-semialdehyde + NADPH + H+ (R01775, EC 1.1.1.3). Catalysed by bifunctional aspartokinase / homoserine dehydrogenase 1: thrA; bifunctional aspartokinase / homoserine dehydrogenase 2: metL.
4) L-Homoserine <=> O-Phospho-L-homoserine. ATP + L-Homoserine <=> ADP + O-Phospho-L-homoserine (R01771, EC 2.7.1.39). Catalysed by homoserine kinase: O3Y_11320.
5) O-Phospho-L-homoserine <=> L-Threonine. O-Phospho-L-homoserine + H2O <=> L-Threonine + Orthophosphate (R01466, EC 4.2.3.1). Catalysed by threonine synthase: O3Y_11315.

Leucine biosynthesis, 2-oxoisovalerate => 2-oxoisocaproate (module M00432, complete in this genome)
1) 3-Methyl-2-oxobutanoic acid + Acetyl-CoA <=> alpha-Isopropylmalate. alpha-Isopropylmalate + CoA <=> Acetyl-CoA + 3-Methyl-2-oxobutanoic acid + H2O (R01213, EC 2.3.3.13). Catalysed by 2-isopropylmalate synthase: O3Y_11930.
2) alpha-Isopropylmalate <=> (2R,3S)-3-Isopropylmalate. alpha-Isopropylmalate <=> 2-Isopropylmaleate + H2O (R03968, EC 4.2.1.33). Catalysed by 3-isopropylmalate/(R)-2-methylmalate dehydratase large subunit: O3Y_11940; 3-isopropylmalate/(R)-2-methylmalate dehydratase small subunit: leuD (O3Y_11945). Then: (2R,3S)-3-Isopropylmalate <=> 2-Isopropylmaleate + H2O (R04001, EC 4.2.1.33). Catalysed by 3-isopropylmalate/(R)-2-methylmalate dehydratase large subunit: O3Y_11940; 3-isopropylmalate/(R)-2-methylmalate dehydratase small subunit: leuD.
3) (2R,3S)-3-Isopropylmalate => 4-Methyl-2-oxopentanoate. (2R,3S)-3-Isopropylmalate + NAD+ <=> (2S)-2-Isopropyl-3-oxosuccinate + NADH + H+ (R04426, EC 1.1.1.85). Catalysed by 3-isopropylmalate dehydrogenase: O3Y_11935. Then: 4-Methyl-2-oxopentanoate + CO2 <=> (2S)-2-Isopropyl-3-oxosuccinate (R01652). Non-enzymatic.

Phenylalanine biosynthesis, chorismate => phenylpyruvate => phenylalanine (module M00024, complete in this genome)
1) Chorismate <=> Prephenate (R01715, EC 5.4.99.5). Catalysed by chorismate mutase / prephenate dehydratase: O3Y_03295; chorismate mutase / prephenate dehydrogenase: tyrA (O3Y_03255).
2) Prephenate <=> Phenylpyruvate. Prephenate <=> Phenylpyruvate + H2O + CO2 (R01373, EC 4.2.1.51). Catalysed by chorismate mutase / prephenate dehydratase: O3Y_03295.
3) Phenylpyruvate <=> L-Phenylalanine. L-Phenylalanine + 2-Oxoglutarate <=> Phenylpyruvate + L-Glutamate (R00694, EC 2.6.1.1, 2.6.1.57, 2.6.1.9). Catalysed by aspartate aminotransferase: O3Y_15948; histidinol-phosphate aminotransferase: O3Y_05285; aromatic-amino-acid transaminase: O3Y_06015.

Cysteine biosynthesis, serine => cysteine (module M00021, complete in this genome)
1) L-Serine <=> O-Acetyl-L-serine. L-Serine + Acetyl-CoA <=> O-Acetyl-L-serine + CoA (R00586, EC 2.3.1.30). Catalysed by serine O-acetyltransferase: O3Y_04270, O3Y_04290, cysE (O3Y_12680).
2) O-Acetyl-L-serine + Hydrogen sulfide <=> L-Cysteine. O-Acetyl-L-serine + Hydrogen sulfide <=> L-Cysteine + Acetate (R00897, EC 2.5.1.47). Catalysed by cysteine synthase: O3Y_04495, O3Y_04930.

C5 isoprenoid biosynthesis, non-mevalonate pathway (module M00096, partly present)
1) D-Glyceraldehyde 3-phosphate + Pyruvate <=> 1-Deoxy-D-xylulose 5-phosphate. Pyruvate + D-Glyceraldehyde 3-phosphate <=> 1-Deoxy-D-xylulose 5-phosphate + CO2 (R05636, EC 2.2.1.7). Catalysed by 1-deoxy-D-xylulose-5-phosphate synthase: O3Y_04130.
2) 1-Deoxy-D-xylulose 5-phosphate <=> 2-C-Methyl-D-erythritol 4-phosphate. 2-C-Methyl-D-erythritol 4-phosphate + NADP+ <=> 1-Deoxy-D-xylulose 5-phosphate + NADPH + H+ (R05688, EC 1.1.1.267). Catalysed by 1-deoxy-D-xylulose-5-phosphate reductoisomerase: O3Y_10845.
3) 2-C-Methyl-D-erythritol 4-phosphate <=> 4-(Cytidine 5'-diphospho)-2-C-methyl-D-erythritol. 2-C-Methyl-D-erythritol 4-phosphate + CTP <=> 4-(Cytidine 5'-diphospho)-2-C-methyl-D-erythritol + Diphosphate (R05633, EC 2.7.7.60). Catalysed by 2-C-methyl-D-erythritol 4-phosphate cytidylyltransferase: ispD (O3Y_02495).
